One subsystem of Path2Models BMID000000141633, a genome-scale metabolic model of Gloeobacter violaceus (strain PCC 7421): 10 reactions and 11 genes.
The model assigns no subsystems; reactions are grouped by the KEGG pathway of their KEGG reaction, so a group may be only a fragment of its pathway. Arrows are two-way because the pipeline did not curate directions.

- alpha-D-glucose 6-phosphate(2-) ⇌ alpha-D-glucose 1-phosphate(2-) in the intracellular. alpha-D-Glucose 1-phosphate 1,6-phosphomutase (EC 5.4.2.10, 5.4.2.2, 5.4.2.5, 5.4.2.6, 5.4.2.8), encoded by gll3983 or MetaCyc_GH9A_391_MONOMER or MetaCyc_GH9A_4033_MONOMER. KEGG R00959.
- alpha-D-galactose 1-phosphate(2-) + UDP-D-glucose(2-) ⇌ alpha-D-glucose 1-phosphate(2-) + UDP-alpha-D-galactose in the intracellular. UDP-glucose:alpha-D-galactose-1-phosphate uridylyltransferase (EC 2.7.7.12), no gene assigned. KEGG R00955.
- H(+) + diphosphate(3-) + UDP-D-glucose(2-) ⇌ H(+) + UTP (3-) + alpha-D-glucose 1-phosphate(2-) in the intracellular. UTP:alpha-D-glucose-1-phosphate uridylyltransferase (EC 2.7.7.9), no gene assigned. KEGG R00289.
- UDP-D-glucose(2-) ⇌ UDP-alpha-D-galactose in the intracellular. UDP-glucose 4-epimerase (EC 5.1.3.2), encoded by glr2820 or MetaCyc_GH9A_2855_MONOMER. KEGG R00291.
- UDP-alpha-D-galactose ⇌ UDP-alpha-D-galactofuranose in the intracellular. UDP-D-galactopyranose furanomutase (EC 5.4.99.9), no gene assigned. KEGG R00505.
- H(+) + alpha-D-glucose 6-phosphate(2-) + ADP ⇌ ATP + alpha-D-glucose in the intracellular. ATP:alpha-D-glucose 6-phosphotransferase (EC 2.7.1.1, 2.7.1.2), encoded by gll1169 or gll3630. KEGG R01786.
- H2O + alpha-D-glucose 6-phosphate(2-) ⇌ phosphate + alpha-D-glucose in the intracellular. alpha-D-Glucose 6-phosphate phosphohydrolase (EC 3.1.3.9), encoded by gll1169 or gll3630. KEGG R01788.
- D-tagatose 1,6-bisphosphate ⇌ D-glyceraldehyde 3-phosphate + glycerone phosphate in the intracellular. D-tagatose 1,6-bisphosphate D-glyceraldehyde-3-phosphate-lyase (glycerone-phosphate-forming) (EC 4.1.2.40), encoded by glr2533. KEGG R01069.
- sucrose + H2O ⇌ beta-D-fructofuranose + D-glucopyranose in the intracellular. sucrose glucohydrolase (EC 3.2.1.10, 3.2.1.20, 3.2.1.26, 3.2.1.48), encoded by gll0197 or glr1535. KEGG R00801, R06087.
- H2O + N-acetyl-D-galactosamine 6-phosphate ⇌ acetate + D-galactosamine 6-phosphate in the intracellular. N-acetyl-D-galactosamine 6-phosphate amidohydrolase (EC 3.5.1.25), encoded by MetaCyc_GH9A_943_MONOMER. KEGG R05168.

Genes: gll3983, MetaCyc_GH9A_391_MONOMER, MetaCyc_GH9A_4033_MONOMER, gll1169, gll3630, glr2533, gll0197, glr1535, glr2820, MetaCyc_GH9A_2855_MONOMER, MetaCyc_GH9A_943_MONOMER

Subsystem: Galactose metabolism